AGORA 1.03 Bacteroides fragilis YCH46: Purine catabolism
Organism: Bacteroides fragilis YCH46
9 reactions and 10 genes.

reaction | equation | compartment | EC | gene rule | PMID
5AIZCDC: 5aizc decarboxylase | 5-amino-1-(5-phospho-D-ribosyl)imidazole-4-carboxylate + H+ → 5-amino-1-(5-phospho-D-ribosyl)imidazole + CO2 | cytosol | - | 6666666.58861.peg.4507 | -
ADA: Adenosine Deaminase | Adenosine + H2O + H+ → Inosine + Ammonium | cytosol | 3.5.4.4 | 6666666.58861.peg.3969 | -
PUNP5: Purine-Nucleoside Phosphorylase (Inosine) | Inosine + phosphate ⇌ Hypoxanthine + alpha-D-Ribose 1-phosphate | cytosol | 2.4.2.1, 2.4.2.15 | 6666666.58861.peg.1228 or 6666666.58861.peg.3567 | -
PUNP6: Purine-Nucleoside Phosphorylase (Deoxyinosine) | Deoxyinosine + phosphate ⇌ 2-Deoxy-D-ribose 1-phosphate + Hypoxanthine | cytosol | 2.4.2.1, 2.4.2.4 | 6666666.58861.peg.1228 or 6666666.58861.peg.3567 | -
PUNP2: Purine-Nucleoside Phosphorylase (Deoxyadenosine) | 2-deoxyadenosine + phosphate ⇌ 2-Deoxy-D-ribose 1-phosphate + Adenine | cytosol | 2.4.2.1 | 6666666.58861.peg.1228 or 6666666.58861.peg.3567 | -
PUNP4: Purine-Nucleoside Phosphorylase (Deoxyguanosine) | Deoxyguanosine + phosphate ⇌ 2-Deoxy-D-ribose 1-phosphate + Guanine | cytosol | 2.4.2.1, 2.4.2.4 | 6666666.58861.peg.1228 or 6666666.58861.peg.3567 | -
PUNP3: Purine-Nucleoside Phosphorylase (Guanosine) | Guanosine + phosphate ⇌ Guanine + alpha-D-Ribose 1-phosphate | cytosol | 2.4.2.1, 2.4.2.15 | 6666666.58861.peg.1228 or 6666666.58861.peg.3567 | -
NTD11: 5-Nucleotidase (IMP) | H2O + IMP → Inosine + phosphate | cytosol | 3.1.3.5, 3.1.3.99 | 6666666.58861.peg.621 or 6666666.58861.peg.620 or 6666666.58861.peg.3025 or 6666666.58861.peg.1871 | -
XPPT: xanthine phosphoribosyltransferase | 5-Phospho-alpha-D-ribose 1-diphosphate + Xanthine → Diphosphate + Xanthosine 5-phosphate | cytosol | 2.4.2.22, 2.4.2.8 | 6666666.58861.peg.1172 or 6666666.58861.peg.1748 | -